Cardiolipin Biosynthesis CL(i-13:0/a-15:0/i-15:0/a-17:0)[rac] (SMP0364578)

Organism: Homo sapiens
Category: Metabolite Pathway / Metabolic

Summary:
Cardiolipin (CL) is an important component of the inner mitochondrial membrane where it constitutes about 20% of the total lipid composition. It is essential for the optimal function of numerous enzymes that are involved in mitochondrial energy metabolism (Wikipedia). Cardiolipin biosynthesis occurs mainly in the mitochondria, but there also exists an alternative synthesis route for CDP-diacylglycerol that takes place in the endoplasmic reticulum. This second route may supplement this pathway. All membrane-localized enzymes are coloured dark green in the image. First, dihydroxyacetone phosphate (or glycerone phosphate) from glycolysis is used by the cytosolic enzyme glycerol-3-phosphate dehydrogenase [NAD(+)] to synthesize sn-glycerol 3-phosphate. Second, the mitochondrial outer membrane enzyme glycerol-3-phosphate acyltransferase esterifies an acyl-group to the sn-1 position of sn-glycerol 3-phosphate to form 1-acyl-sn-glycerol 3-phosphate (lysophosphatidic acid or LPA). Third, the enzyme 1-acyl-sn-glycerol-3-phosphate acyltransferase converts LPA into phosphatidic acid (PA or 1,2-diacyl-sn-glycerol 3-phosphate) by esterifying an acyl-group to the sn-2 position of the glycerol backbone. PA is then transferred to the inner mitochondrial membrane to continue cardiolipin synthesis. Fourth, magnesium-dependent phosphatidate cytidylyltransferase catalyzes the conversion of PA into CDP-diacylglycerol. Fifth, CDP-diacylglycerol--glycerol-3-phosphate 3-phosphatidyltransferase synthesizes phosphatidylglycerophosphate (PGP). Sixth, phosphatidylglycerophosphatase and protein-tyrosine phosphatase dephosphorylates PGP to form phosphatidylglycerol (PG). Last, cardiolipin synthase catalyzes the synthesis of cardiolipin by transferring a phosphatidyl group from a second CDP-diacylglycerol to PG. It requires a divalent metal cation cofactor.

Reactions among these elements:
1. Dihydroxyacetone phosphate + NADH => Glycerol 3-phosphate + NAD; enzyme: Glycerol-3-phosphate dehydrogenase [NAD(+)], cytoplasmic (GPD1)
2. Isotridecanoyl-CoA + Glycerol 3-phosphate => Coenzyme A + LysoPA(i-13:0/0:0); enzyme: Glycerol-3-phosphate acyltransferase (GPAM)
3. LysoPA(i-13:0/0:0) + Anteisopentadecanoyl-CoA => PA(i-13:0/a-15:0) + Coenzyme A; enzyme: 1-Acyl-sn-glycerol-3-phosphate acyltransferase epsilon (AGPAT5)
4. Cytidine triphosphate + PA(i-13:0/a-15:0) => Pyrophosphate + CDP-DG(i-13:0/a-15:0); enzyme: Phosphatidate cytidylyltransferase 2 (CDS2)
5. CDP-DG(i-13:0/a-15:0) + Glycerol 3-phosphate => PGP(i-13:0/a-15:0) + Cytidine monophosphate; enzyme: CDP-diacylglycerol--glycerol-3-phosphate 3-phosphatidyltransferase, mitochondrial (PGS1)

Proteins:
Glycerol-3-phosphate dehydrogenase [NAD(+)], cytoplasmic (GPD1, P21695); 1-Acyl-sn-glycerol-3-phosphate acyltransferase epsilon (AGPAT5, Q9NUQ2); Phosphatidate cytidylyltransferase 2 (CDS2, O95674); CDP-diacylglycerol--glycerol-3-phosphate 3-phosphatidyltransferase, mitochondrial (PGS1, Q32NB8); Phosphatidylglycerophosphatase and protein-tyrosine phosphatase 1 (PTPMT1, Q8WUK0); Cardiolipin synthase (CRLS1, Q9UJA2); Glycerol-3-phosphate acyltransferase

Genes in the diagram:
GPAM

Metabolites:
Anteisopentadecanoyl-CoA; CDP-DG(i-13:0/a-15:0); CDP-DG(i-15:0/a-17:0); Coenzyme A; Cytidine monophosphate; Cytidine triphosphate; Dihydroxyacetone phosphate; Glycerol 3-phosphate; Hydrogen Ion; Isotridecanoyl-CoA; LysoPA(i-13:0/0:0); NAD; NADH; PA(i-13:0/a-15:0); PG(16:0/16:0); PGP(i-13:0/a-15:0); Phosphate; Pyrophosphate; Water

References:
PMID 16678169, PMID 21173190, PMID 22409430, PMID 18238778, PMID 16460752, PMID 24549054, PMID 7772607, PMID 14702039, PMID 17974005